One subsystem of bin72.mdl (vicru93/Community-scale-metabolic-modelling-in-AD), a genome-scale metabolic model of an organism or community that the file does not name: 5 reactions and 8 genes.
The model file names no subsystems; reactions are grouped by the subsystem or pathway that their identifiers have in BiGG, VMH, KEGG or MetaCyc, so a group may be only a fragment of its pathway.

- 1-deoxy-D-xylulose5-phosphate + 3-Amino-2-oxopropyl phosphate => 2 H2O + Phosphate + H+ + Pyridoxine phosphate in the cytosol. pyridoxine 5'-phosphate synthase (EC 2.6.99.2), encoded by bin72.fa_assembly.RAST.CDS.758 and bin72.fa_assembly.RAST.CDS.758_mRNA.
- NAD + 4-(Phosphonooxy)-threonine <=> NADH + H+ + 2-Amino-3-oxo-4-phosphonooxybutyrate in the cytosol. NAD-dependent threonine 4-phosphate dehydrogenase (EC 1.1.1.262), encoded by bin72.fa_assembly.RAST.CDS.1573 and bin72.fa_assembly.RAST.CDS.1573_mRNA.
- H2O + 4-(Phosphonooxy)-threonine => Phosphate + 4-Hydroxy-L-threonine in the cytosol. O-Phospho-4-hydroxy-L-threonine phospho-lyase (adding water) (EC 4.2.3.1), encoded by bin72.fa_assembly.RAST.CDS.2672_mRNA and bin72.fa_assembly.RAST.CDS.2672.
- 2-Oxoglutarate + 4-(Phosphonooxy)-threonine <=> L-Glutamate + 2-Oxo-3-hydroxy-4-phosphobutanoate in the cytosol. O-Phospho-4-hydroxy-L-threonine:2-oxoglutarate aminotransferase (EC 2.6.1.52), encoded by bin72.fa_assembly.RAST.CDS.2277_mRNA and bin72.fa_assembly.RAST.CDS.2277.
- L-Glutamine + Glyceraldehyde3-phosphate + D-Ribulose5-phosphate => 3 H2O + Phosphate + Pyridoxal phosphate + L-Glutamate + H+ in the cytosol. Pyridoxal 5-phosphate synthase, no gene assigned.

Genes: bin72.fa_assembly.RAST.CDS.758, bin72.fa_assembly.RAST.CDS.758_mRNA, bin72.fa_assembly.RAST.CDS.1573, bin72.fa_assembly.RAST.CDS.1573_mRNA, bin72.fa_assembly.RAST.CDS.2672_mRNA, bin72.fa_assembly.RAST.CDS.2672, bin72.fa_assembly.RAST.CDS.2277_mRNA, bin72.fa_assembly.RAST.CDS.2277

Subsystem: Vitamin B6 metabolism